Bacteroides sp. 20_3 (cgj-tang/MAMBO_MCMC_run): Lysine metabolism
Organism: Bacteroides sp.
4 reactions and 1 gene.
The model file names no subsystems; reactions are grouped by the subsystem or pathway that their identifiers have in BiGG, VMH, KEGG or MetaCyc, so a group may be only a fragment of its pathway.

1. L,L-diaminopimelate aminotransferase (26DAPLLAT), EC 2.6.1.83
   LL-2,6-Diaminoheptanedioate + 2-Oxoglutarate ⇌ L-glutamate(1-) + H2O + H+ + 2,3,4,5-Tetrahydrodipicolinate  (cytosol)
   Genes: 469591.4.peg.1262 [g4]

2. 2-Aminoadipate 6-semialdehyde (AADSACYCL), EC 1.4.1.18
   L-allysine → H2O + H+ + 1-piperideine-6-carboxylate  (cytosol)

3. 6-Amino-2-oxohexanoate cyclation (AOXHEXCYCL)
   6-amino-2-oxohexanoic acid ⇌ 1-piperideine-2-carboxylate + H2O  (cytosol)

4. L-2-Amino-6-oxopimelate conversion to 2,3,4,5-Tetrahydrodipicolinate (spontaneous) (L2A6ODs)
   L-2-Amino-6-oxopimelate → H2O + H+ + 2,3,4,5-Tetrahydrodipicolinate  (cytosol)